Fatty acid activation (endoplasmic reticular) in Homo sapiens
Subsystem of RPMI_8226 (SysBioChalmers/EnzymeConstrained_humanModels), a genome-scale metabolic model of Homo sapiens. It holds 55 reactions and 5 genes.

1. Long-Chain-Fatty-Acid Coenzyme A Ligase (HMR_2942), EC 6.2.1.3
   AMP + lauroyl-CoA + PPi ⇌ ATP + CoA + lauric acid  (endoplasmic reticulum)
   Genes: ACSL4 or ACSL3 or SLC27A2 or ACSL1 or ACSL5

2. Long-Chain-Fatty-Acid Coenzyme A Ligase (HMR_2943), EC 6.2.1.3
   AMP + PPi + tridecanoyl-CoA ⇌ ATP + CoA + tridecylic acid  (endoplasmic reticulum)
   Genes: ACSL4 or ACSL3 or SLC27A2 or ACSL1 or ACSL5

3. Long-Chain-Fatty-Acid Coenzyme A Ligase (HMR_2944), EC 6.2.1.3
   AMP + myristoyl-CoA + PPi ⇌ ATP + CoA + myristic acid  (endoplasmic reticulum)
   Genes: ACSL4 or ACSL3 or SLC27A2 or ACSL1 or ACSL5

4. Long-Chain-Fatty-Acid Coenzyme A Ligase (HMR_2945), EC 6.2.1.3
   5-tetradecenoyl-CoA + AMP + PPi ⇌ ATP + CoA + physeteric acid  (endoplasmic reticulum)
   Genes: ACSL4 or ACSL3 or SLC27A2 or ACSL1 or ACSL5

5. Long-Chain-Fatty-Acid Coenzyme A Ligase (HMR_2946), EC 6.2.1.3
   (9E)-tetradecenoic acid + ATP + CoA ⇌ (9E)-tetradecenoyl-CoA + AMP + PPi  (endoplasmic reticulum)
   Genes: ACSL4 or ACSL3 or SLC27A2 or ACSL1 or ACSL5

6. Long-Chain-Fatty-Acid Coenzyme A Ligase (HMR_2947), EC 6.2.1.3
   (7Z)-tetradecenoic acid + ATP + CoA ⇌ (7Z)-tetradecenoyl-CoA + AMP + PPi  (endoplasmic reticulum)
   Genes: ACSL4 or ACSL3 or SLC27A2 or ACSL1 or ACSL5

7. Long-Chain-Fatty-Acid Coenzyme A Ligase (HMR_2948), EC 6.2.1.3
   AMP + pentadecanoyl-CoA + PPi ⇌ ATP + CoA + pentadecylic acid  (endoplasmic reticulum)
   Genes: ACSL4 or ACSL3 or SLC27A2 or ACSL1 or ACSL5

8. HMR_2949, EC 6.2.1.3
   AMP + palmitoyl-CoA + PPi ⇌ ATP + CoA + palmitate  (endoplasmic reticulum)
   Genes: ACSL4 or ACSL3 or SLC27A2 or ACSL1 or ACSL5
   Evidence: PMID 8584017, 10548543, 17379924, 17681178

9. Long-Chain-Fatty-Acid Coenzyme A Ligase (HMR_2951), EC 6.2.1.3
   7-hexadecenoyl-CoA + AMP + PPi ⇌ 7-palmitoleic acid + ATP + CoA  (endoplasmic reticulum)
   Genes: ACSL4 or ACSL3 or SLC27A2 or ACSL1 or ACSL5

10. HMR_2952, EC 6.2.1.3
   AMP + palmitoleoyl-CoA + PPi ⇌ ATP + CoA + palmitolate  (endoplasmic reticulum)
   Genes: ACSL4 or ACSL3 or SLC27A2 or ACSL1 or ACSL5
   Evidence: PMID 8584017, 9784915, 10479480

11. Long-Chain-Fatty-Acid Coenzyme A Ligase (HMR_2954), EC 6.2.1.3
   AMP + heptadecanoyl-CoA + PPi ⇌ ATP + CoA + margaric acid  (endoplasmic reticulum)
   Genes: ACSL4 or ACSL3 or SLC27A2 or ACSL1 or ACSL5

12. Long-Chain-Fatty-Acid Coenzyme A Ligase (HMR_2955), EC 6.2.1.3
   (10Z)-heptadecenoic acid + ATP + CoA ⇌ (10Z)-heptadecenoyl-CoA + AMP + PPi  (endoplasmic reticulum)
   Genes: ACSL4 or ACSL3 or SLC27A2 or ACSL1 or ACSL5

13. Long-Chain-Fatty-Acid Coenzyme A Ligase (HMR_2956), EC 6.2.1.3
   9-heptadecenoyl-CoA + AMP + PPi ⇌ 9-heptadecylenic acid + ATP + CoA  (endoplasmic reticulum)
   Genes: ACSL4 or ACSL3 or SLC27A2 or ACSL1 or ACSL5

14. Long-Chain-Fatty-Acid Coenzyme A Ligase (HMR_2957), EC 6.2.1.3
   AMP + PPi + stearoyl-CoA ⇌ ATP + CoA + stearate  (endoplasmic reticulum)
   Genes: ACSL4 or ACSL3 or SLC27A2 or ACSL1 or ACSL5
   Evidence: PMID 8584017

15. HMR_2959, EC 6.2.1.3
   ATP + CoA + oleate → AMP + oleoyl-CoA + PPi  (endoplasmic reticulum)
   Genes: ACSL4 or ACSL3 or SLC27A2 or ACSL1 or ACSL5
   Evidence: PMID 8584017

16. Long-Chain-Fatty-Acid Coenzyme A Ligase (HMR_2961), EC 6.2.1.3
   (9E)-octadecenoyl-CoA + AMP + PPi ⇌ ATP + CoA + elaidate  (endoplasmic reticulum)
   Genes: ACSL4 or ACSL3 or SLC27A2 or ACSL1 or ACSL5

17. Long-Chain-Fatty-Acid Coenzyme A Ligase (HMR_2962), EC 6.2.1.3
   (13Z)-octadecenoic acid + ATP + CoA ⇌ (13Z)-octadecenoyl-CoA + AMP + PPi  (endoplasmic reticulum)
   Genes: ACSL4 or ACSL3 or SLC27A2 or ACSL1 or ACSL5

18. Long-Chain-Fatty-Acid Coenzyme A Ligase (HMR_2963), EC 6.2.1.3
   AMP + cis-vaccenoyl-CoA + PPi ⇌ ATP + cis-vaccenic acid + CoA  (endoplasmic reticulum)
   Genes: ACSL4 or ACSL3 or SLC27A2 or ACSL1 or ACSL5

19. Long-Chain-Fatty-Acid Coenzyme A Ligase (HMR_2964), EC 6.2.1.3
   (6Z,9Z)-octadecadienoic acid + ATP + CoA ⇌ (6Z,9Z)-octadecadienoyl-CoA + AMP + PPi  (endoplasmic reticulum)
   Genes: ACSL4 or ACSL3 or SLC27A2 or ACSL1 or ACSL5

20. Long-Chain-Fatty-Acid Coenzyme A Ligase (HMR_2965), EC 6.2.1.3
   AMP + nonadecanoyl-CoA + PPi ⇌ ATP + CoA + nonadecylic acid  (endoplasmic reticulum)
   Genes: ACSL4 or ACSL3 or SLC27A2 or ACSL1 or ACSL5

21. Long-Chain-Fatty-Acid Coenzyme A Ligase (HMR_2966), EC 6.2.1.3
   AMP + eicosanoyl-CoA + PPi ⇌ ATP + CoA + eicosanoate  (endoplasmic reticulum)
   Genes: ACSL4 or ACSL3 or SLC27A2 or ACSL1 or ACSL5

22. Long-Chain-Fatty-Acid Coenzyme A Ligase (HMR_2967), EC 6.2.1.3
   (11Z)-eicosenoyl-CoA + AMP + PPi ⇌ ATP + cis-gondoic acid + CoA  (endoplasmic reticulum)
   Genes: ACSL4 or ACSL3 or SLC27A2 or ACSL1 or ACSL5

23. Long-Chain-Fatty-Acid Coenzyme A Ligase (HMR_2968), EC 6.2.1.3
   (13Z)-eicosenoic acid + ATP + CoA ⇌ (13Z)-eicosenoyl-CoA + AMP + PPi  (endoplasmic reticulum)
   Genes: ACSL4 or ACSL3 or SLC27A2 or ACSL1 or ACSL5

24. Long-Chain-Fatty-Acid Coenzyme A Ligase (HMR_2969), EC 6.2.1.3
   9-eicosenoic acid + ATP + CoA ⇌ 9-eicosenoyl-CoA + AMP + PPi  (endoplasmic reticulum)
   Genes: ACSL4 or ACSL3 or SLC27A2 or ACSL1 or ACSL5

25. Long-Chain-Fatty-Acid Coenzyme A Ligase (HMR_2970), EC 6.2.1.3
   (8Z,11Z)-eicosadienoyl-CoA + AMP + PPi ⇌ 8,11-eicosadienoic acid + ATP + CoA  (endoplasmic reticulum)
   Genes: ACSL4 or ACSL3 or SLC27A2 or ACSL1 or ACSL5

26. Long-Chain-Fatty-Acid Coenzyme A Ligase (HMR_2971), EC 6.2.1.3
   (5Z,8Z,11Z)-eicosatrienoyl-CoA + AMP + H+ + PPi ⇌ ATP + CoA + mead acid  (endoplasmic reticulum)
   Genes: ACSL4 or ACSL3 or SLC27A2 or ACSL1 or ACSL5

27. Long-Chain-Fatty-Acid Coenzyme A Ligase (HMR_2972), EC 6.2.1.3
   AMP + heneicosanoyl-CoA + PPi ⇌ ATP + CoA + henicosanoic acid  (endoplasmic reticulum)
   Genes: ACSL4 or ACSL3 or SLC27A2 or ACSL1 or ACSL5

28. Long-Chain-Fatty-Acid Coenzyme A Ligase (HMR_2973), EC 6.2.1.3
   AMP + docosanoyl-CoA + PPi ⇌ ATP + behenic acid + CoA  (endoplasmic reticulum)
   Genes: ACSL4 or ACSL3 or SLC27A2 or ACSL1 or ACSL5

29. Long-Chain-Fatty-Acid Coenzyme A Ligase (HMR_2974), EC 6.2.1.3
   (13Z)-docosenoyl-CoA + AMP + PPi ⇌ ATP + cis-erucic acid + CoA  (endoplasmic reticulum)
   Genes: ACSL4 or ACSL3 or SLC27A2 or ACSL1 or ACSL5

30. Long-Chain-Fatty-Acid Coenzyme A Ligase (HMR_2975), EC 6.2.1.3
   (11Z)-docosenoyl-CoA + AMP + PPi ⇌ ATP + cis-cetoleic acid + CoA  (endoplasmic reticulum)
   Genes: ACSL4 or ACSL3 or SLC27A2 or ACSL1 or ACSL5

31. Long-Chain-Fatty-Acid Coenzyme A Ligase (HMR_2976), EC 6.2.1.3
   AMP + PPi + tricosanoyl-CoA ⇌ ATP + CoA + tricosanoic acid  (endoplasmic reticulum)
   Genes: ACSL4 or ACSL3 or SLC27A2 or ACSL1 or ACSL5

32. Long-Chain-Fatty-Acid Coenzyme A Ligase (HMR_2977), EC 6.2.1.3
   AMP + PPi + tetracosanoyl-CoA ⇌ ATP + CoA + lignocerate  (endoplasmic reticulum)
   Genes: ACSL4 or ACSL3 or SLC27A2 or ACSL1 or ACSL5

33. Long-Chain-Fatty-Acid Coenzyme A Ligase (HMR_2978), EC 6.2.1.3
   (15Z)-tetracosenoyl-CoA + AMP + PPi ⇌ ATP + CoA + nervonic acid  (endoplasmic reticulum)
   Genes: ACSL4 or ACSL3 or SLC27A2 or ACSL1 or ACSL5

34. Long-Chain-Fatty-Acid Coenzyme A Ligase (HMR_2979), EC 6.2.1.3
   AMP + hexacosanoyl-CoA + PPi ⇌ ATP + cerotic acid + CoA  (endoplasmic reticulum)
   Genes: ACSL4 or ACSL3 or SLC27A2 or ACSL1 or ACSL5

35. Long-Chain-Fatty-Acid Coenzyme A Ligase (HMR_2980), EC 6.2.1.3
   AMP + hexacosenoyl-CoA + PPi ⇌ ATP + CoA + ximenic acid  (endoplasmic reticulum)
   Genes: ACSL4 or ACSL3 or SLC27A2 or ACSL1 or ACSL5

36. HMR_2981, EC 6.2.1.3
   AMP + linolenoyl-CoA + PPi ⇌ ATP + CoA + linolenate  (endoplasmic reticulum)
   Genes: ACSL4 or ACSL3 or SLC27A2 or ACSL1 or ACSL5

37. Long-Chain-Fatty-Acid Coenzyme A Ligase (HMR_2982), EC 6.2.1.3
   (6Z,9Z,12Z,15Z)-octadecatetraenoyl-CoA + AMP + PPi ⇌ ATP + CoA + stearidonic acid  (endoplasmic reticulum)
   Genes: ACSL4 or ACSL3 or SLC27A2 or ACSL1 or ACSL5

38. Long-Chain-Fatty-Acid Coenzyme A Ligase (HMR_2983), EC 6.2.1.3
   (8Z,11Z,14Z,17Z)-eicosatetraenoyl-CoA + AMP + PPi ⇌ ATP + CoA + omega-3-arachidonic acid  (endoplasmic reticulum)
   Genes: ACSL4 or ACSL3 or SLC27A2 or ACSL1 or ACSL5

39. HMR_2984, EC 6.2.1.3
   (5Z,8Z,11Z,14Z,17Z)-eicosapentaenoyl-CoA + AMP + PPi ⇌ ATP + CoA + EPA  (endoplasmic reticulum)
   Genes: ACSL4 or ACSL3 or SLC27A2 or ACSL1 or ACSL5
   Evidence: PMID 10479480, 9784915

40. Long-Chain-Fatty-Acid Coenzyme A Ligase (HMR_2985), EC 6.2.1.3
   (7Z,10Z,13Z,16Z,19Z)-docosapentaenoyl-CoA + AMP + PPi ⇌ ATP + CoA + DPA  (endoplasmic reticulum)
   Genes: ACSL4 or ACSL3 or SLC27A2 or ACSL1 or ACSL5

41. Long-Chain-Fatty-Acid Coenzyme A Ligase (HMR_2986), EC 6.2.1.3
   (9Z,12Z,15Z,18Z,21Z)-TPA + ATP + CoA ⇌ (9Z,12Z,15Z,18Z,21Z)-tetracosapentaenoyl-CoA + AMP + PPi  (endoplasmic reticulum)
   Genes: ACSL4 or ACSL3 or SLC27A2 or ACSL1 or ACSL5

42. HMR_2987, EC 6.2.1.3
   (6Z,9Z,12Z,15Z,18Z,21Z)-THA + ATP + CoA ⇌ (6Z,9Z,12Z,15Z,18Z,21Z)-tetracosahexaenoyl-CoA + AMP + PPi  (endoplasmic reticulum)
   Genes: ACSL4 or ACSL3 or SLC27A2 or ACSL1 or ACSL5
   Evidence: PMID 9784915

43. Long-Chain-Fatty-Acid Coenzyme A Ligase (HMR_2988), EC 6.2.1.3
   (4Z,7Z,10Z,13Z,16Z,19Z)-docosahexaenoyl-CoA + AMP + PPi ⇌ ATP + CoA + DHA  (endoplasmic reticulum)
   Genes: ACSL4 or ACSL3 or SLC27A2 or ACSL1 or ACSL5

44. Long-Chain-Fatty-Acid Coenzyme A Ligase (HMR_2989), EC 6.2.1.3
   (11Z,14Z,17Z)-eicosatrienoic acid + ATP + CoA ⇌ (11Z,14Z,17Z)-eicosatrienoyl-CoA + AMP + PPi  (endoplasmic reticulum)
   Genes: ACSL4 or ACSL3 or SLC27A2 or ACSL1 or ACSL5

45. Long-Chain-Fatty-Acid Coenzyme A Ligase (HMR_2990), EC 6.2.1.3
   13,16,19-docosatrienoic acid + ATP + CoA ⇌ 13,16,19-docosatrienoyl-CoA + AMP + PPi  (endoplasmic reticulum)
   Genes: ACSL4 or ACSL3 or SLC27A2 or ACSL1 or ACSL5

46. HMR_2991, EC 6.2.1.3
   AMP + linoleoyl-CoA + PPi ⇌ ATP + CoA + linoleate  (endoplasmic reticulum)
   Genes: ACSL4 or ACSL3 or SLC27A2 or ACSL1 or ACSL5
   Evidence: PMID 8584017

47. HMR_2992, EC 6.2.1.3
   AMP + gamma-linolenoyl-CoA + PPi ⇌ ATP + CoA + gamma-linolenate  (endoplasmic reticulum)
   Genes: ACSL4 or ACSL3 or SLC27A2 or ACSL1 or ACSL5
   Evidence: PMID 8584017

48. Long-Chain-Fatty-Acid Coenzyme A Ligase (HMR_2994), EC 6.2.1.3
   AMP + dihomo-gamma-linolenoyl-CoA + PPi ⇌ ATP + CoA + dihomo-gamma-linolenate  (endoplasmic reticulum)
   Genes: ACSL4 or ACSL3 or SLC27A2 or ACSL1 or ACSL5

49. HMR_2996, EC 6.2.1.3
   AMP + arachidonyl-CoA + PPi ⇌ arachidonate + ATP + CoA  (endoplasmic reticulum)
   Genes: ACSL4 or ACSL3 or SLC27A2 or ACSL1 or ACSL5
   Evidence: PMID 8584017, 12525535, 11889465

50. Long-Chain-Fatty-Acid Coenzyme A Ligase (HMR_2998), EC 6.2.1.3
   (7Z,10Z,13Z,16Z)-docosatetraenoyl-CoA + AMP + PPi ⇌ adrenic acid + ATP + CoA  (endoplasmic reticulum)
   Genes: ACSL4 or ACSL3 or SLC27A2 or ACSL1 or ACSL5

51. Long-Chain-Fatty-Acid Coenzyme A Ligase (HMR_2999), EC 6.2.1.3
   (9Z,12Z,15Z,18Z)-TTA + ATP + CoA ⇌ (9Z,12Z,15Z,18Z)-tetracosatetraenoyl-CoA + AMP + PPi  (endoplasmic reticulum)
   Genes: ACSL4 or ACSL3 or SLC27A2 or ACSL1 or ACSL5

52. HMR_3000, EC 6.2.1.3
   (6Z,9Z,12Z,15Z,18Z)-TPA + ATP + CoA ⇌ (6Z,9Z,12Z,15Z,18Z)-tetracosapentaenoyl-CoA + AMP + PPi  (endoplasmic reticulum)
   Genes: ACSL4 or ACSL3 or SLC27A2 or ACSL1 or ACSL5
   Evidence: PMID 10479480, 9784915

53. Long-Chain-Fatty-Acid Coenzyme A Ligase (HMR_3001), EC 6.2.1.3
   (4Z,7Z,10Z,13Z,16Z)-DPA + ATP + CoA ⇌ (4Z,7Z,10Z,13Z,16Z)-docosapentaenoyl-CoA + AMP + PPi  (endoplasmic reticulum)
   Genes: ACSL4 or ACSL3 or SLC27A2 or ACSL1 or ACSL5

54. Long-Chain-Fatty-Acid Coenzyme A Ligase (HMR_3002), EC 6.2.1.3
   (11Z,14Z)-eicosadienoic acid + ATP + CoA ⇌ (11Z,14Z)-eicosadienoyl-CoA + AMP + PPi  (endoplasmic reticulum)
   Genes: ACSL4 or ACSL3 or SLC27A2 or ACSL1 or ACSL5

55. Long-Chain-Fatty-Acid Coenzyme A Ligase (HMR_3003), EC 6.2.1.3
   (13Z,16Z)-docosadienoic acid + ATP + CoA ⇌ (13Z,16Z)-docosadienoyl-CoA + AMP + PPi  (endoplasmic reticulum)
   Genes: ACSL4 or ACSL3 or SLC27A2 or ACSL1 or ACSL5